Carbohydrates and related molecules in an organism or community that the file does not name
Subsystem of SRR9205964.asm1 (Gibbons-Lab/2021_microbiome_course_data), a genome-scale metabolic model of an organism or community that the file does not name. It holds 5 reactions and 4 genes.
The model file names no subsystems; reactions are grouped by the subsystem or pathway that their identifiers have in BiGG, VMH, KEGG or MetaCyc, so a group may be only a fragment of its pathway.

- Formamide + H2O → Formate + Ammonium in the cytosol. FORAMD (EC 3.5.1.49), no gene assigned. Rhea 21948, 21949; KEGG R00524; MetaNetX MNXR99615.
- 2-Inosose + ATP → ADP + Dihydroxyacetone phosphate + 2 H+ + Malonate semialdehyde in the cytosol. Inositol catabolic reactions  lumped, encoded by k141_48_36. MetaNetX MNXR100843.
- Alpha L Arabinan + 3 H2O → 3 L-Arabinose in the extracellular space. Alpha N arabinofuranosidase, encoded by k141_52_21. MetaNetX MNXR100955.
- Beta D glucose 6 phosphate ⇌ Beta D Glucose 1 phosphate in the cytosol. B phosphoglucomutase (EC 5.4.2.6), encoded by k141_60_20. Rhea 20113, 20114; KEGG R02728; MetaNetX MNXR102549.
- Flavin adenine dinucleotide reduced [cytosol] + 2 H+ [extracellular space] + Menaquinone 7 [cytosol] → Flavin adenine dinucleotide oxidized [cytosol] + 2 H+ [cytosol] + Menaquinol 7 [cytosol]. Succinate dehydrogenase, encoded by k141_6_25. MetaNetX MNXR104631.

Genes: k141_48_36, k141_52_21, k141_60_20, k141_6_25